One subsystem of 887712.6 (emmamglass/PATHGENN), a genome-scale metabolic model of Chlamydia trachomatis L2c: 11 reactions and 11 genes.
The model file names no subsystems; reactions are grouped by the subsystem or pathway that their identifiers have in BiGG, VMH, KEGG or MetaCyc, so a group may be only a fragment of its pathway.
Gene identifiers with a prefix, such as bacc:BRDCF_p905, appear to be sequence matches in KEGG and can belong to other species.

1. Udp-2,3-Bis(3-Hydroxytetradecanoyl)Glucosamine:2,3-Bis-(3-Hydroxytetradecanoyl)-Alpha-D-Glucosaminyl-1-Phosphate 2,3-Bis(3-Hydroxytetradecanoyl)-Glucosaminyltransferase, EC 2.4.1.182
   Lipid X + UDP-2,3-bis(3-hydroxytetradecanoyl)glucosamine <=> Lipid A disaccharide + UDP  (cytosol)
   Genes: bacc:BRDCF_p905 or ctb:CTL0668

2. Lipid-A 4'-Kinase, EC 2.7.1.130
   ATP + Lipid A disaccharide <=> Lipid IV(A) + ADP + H+  (cytosol)
   Genes: ctb:CTL0659

3. Cmp-3-Deoxy-D-Manno-Oct-2-Ulosonate:Lipid Iva 3-Deoxy-D-Manno-Oct-2-Ulosonate Transferase, EC 2.4.99.12
   CMP-KDO + Lipid IV(A) <=> KDO-lipid IV(A) + CMP + H+  (cytosol)
   Genes: ctll:L1440_00213

4. Cmp-3-Deoxy-D-Manno-Oct-2-Ulosonate:(Kdo)-Lipid Iva 3-Deoxy-D-Manno-Oct-2-Ulosonate Transferase, EC 2.4.99.13
   KDO-lipid IV(A) + CMP-KDO <=> kdo2-lipid iva + CMP + H+  (cytosol)
   Genes: ctll:L1440_00213

5. LAUROYLACYLTRAN-RXN, EC 2.3.1.-, 2.3.1.241
   kdo2-lipid iva + Dodecanoyl-ACP <=> Lauroyl-KDO2-lipid IV(A) + ACP  (cytosol)
   Genes: ctb:CTL0265

6. Endotoxin Synthesis (myristoyl transferase), EC 2.3.1.-
   kdo2-lipid a + ACP <=> Lauroyl-KDO2-lipid IV(A) + Myristoyl-ACP  (cytosol)
   Genes: btrh:F543_17070

7. (3R)-3-Hydroxymyristoyl-[Acyl-Carrier Protein]:Udp-3-O-[(3R)-3-Hydroxymyristoyl]-Alpha-D-Glucosamine N-Acetyltransferase, EC 2.3.1.191
   UDP-2,3-bis(3-hydroxytetradecanoyl)glucosamine + ACP <=> UDP-3-O-(beta-hydroxymyristoyl)-D-glucosamine + HMA  (cytosol)
   Genes: ctr:CT_243

8. LpxC deacetylase, EC 3.5.1.108
   H2O + UDP-3-O-(beta-hydroxymyristoyl)-N-acetylglucosamine <=> Acetate + UDP-3-O-(beta-hydroxymyristoyl)-D-glucosamine  (cytosol)
   Genes: ctrp:L11322_00560

9. (R)-3-Hydroxytetradecanoly-[Acyl-Carrier-Protein]:Udp-N-Acetyl-Glucosamine 3-O-(3-Hydroxytetradecanoyl)Transferase, EC 2.3.1.129
   UDP-N-acetylglucosamine + H+ + HMA <=> UDP-3-O-(beta-hydroxymyristoyl)-N-acetylglucosamine + ACP  (cytosol)
   Genes: ctr:CT_531

10. 2-Dehydro-3-deoxy-D-octonate-8-phosphate, EC 2.5.1.55, 4.1.2.16
   D-Arabinose5-phosphate + H2O + Phosphoenolpyruvate => 3-Deoxy-D-manno-octulosonate8-phosphate + Phosphate  (cytosol)
   Genes: ctrp:L11322_00689

11. CTP:3-deoxy-D-manno-octulosonate cytidylyltransferase, EC 2.7.7.38
   KDO + CTP => CMP-KDO + PPi + H+  (cytosol)
   Genes: ctrp:L11322_00184

Genes: ctr:CT_243, bacc:BRDCF_p905, ctb:CTL0668, ctb:CTL0265, ctrp:L11322_00689, btrh:F543_17070, ctb:CTL0659, ctrp:L11322_00184, ctr:CT_531, ctrp:L11322_00560, ctll:L1440_00213

Subsystem: Lipopolysaccharide biosynthesis